One subsystem of Path2Models BMID000000141785, a genome-scale metabolic model of Arthrobacter sp. (strain FB24): 39 reactions and 97 genes.
The model assigns no subsystems; reactions are grouped by the KEGG pathway of their KEGG reaction, so a group may be only a fragment of its pathway. Arrows are two-way because the pipeline did not curate directions.

reaction | equation | compartment | EC | gene rule | PMID
L-serine hydro-lyase (adding homocysteine; L-cystathionine-forming) | H2O + L-cystathionine dizwitterion <-> homocysteine zwitterion + L-serine | intracellular | 4.2.1.22 | Arth_3062 or MetaCyc_GHIF_3132_MONOMER | -
Trimethylaminoacetate:L-homosysteine S-methyltransferase | homocysteine zwitterion + betaine <-> N,N-dimethylglycine zwitterion + L-methionine zwitterion | intracellular | 2.1.1.5 | Arth_0521 or Arth_2366 or Arth_3627 | -
O-phospho-L-serine phosphohydrolase | H2O + O-phospho-L-serine <-> L-serine + phosphate | intracellular | 3.1.3.2, 3.1.3.26, 3.1.3.3, 3.1.3.8 | Arth_2123 or MetaCyc_GHIF_2167_MONOMER | -
5,10-Methylenetetrahydrofolate:glycine hydroxymethyltransferase | (6R)-5,10-methylenetetrahydrofolate + H2O + glycine <-> L-serine + (6S)-5,6,7,8-tetrahydrofolate | intracellular | 2.1.2.1 | Arth_0767 or Arth_1115 or Arth_3705 or Arth_0765 or MetaCyc_GHIF_789_MONOMER or MetaCyc_GHIF_1141_MONOMER or MetaCyc_GHIF_3780_MONOMER | -
L-serine ammonia-lyase | NH4(+) + pyruvate <-> L-serine | intracellular | 4.2.1.13, 4.3.1.15, 4.3.1.17, 4.3.1.19 | Arth_0061 or Arth_0768 or Arth_3700 or Arth_1165 or Arth_3496 or MetaCyc_GHIF_64_MONOMER or MetaCyc_GHIF_790_MONOMER or MetaCyc_GHIF_3775_MONOMER | -
L-serine hydro-lyase [adding 1-C-(indol-3-yl)glycerol 3-phosphate; L-tryptophan and glyceraldehyde-3-phosphate-forming] | H2O + D-glyceraldehyde 3-phosphate + L-tryptophan zwitterion <-> L-serine + (1S,2R)-1-C-(indol-3-yl)glycerol 3-phosphate(2-) | intracellular | 4.2.1.20 | Arth_1688 or Arth_1689 or MetaCyc_GHIF_1730_MONOMER or MetaCyc_GHIF_1731_MONOMER | -
L-serine hydro-lyase (adding hydrogen sulfide, L-cysteine-forming) | H2O + L-cysteine zwitterion <-> H(+) + L-serine + hydrogen sulfide | intracellular | 4.2.1.22, 4.4.1.1 | Arth_3062 | -
L-Serine:glyoxylate aminotransferase | L-serine + glyoxylate <-> glycine + 3-hydroxypyruvate | intracellular | 2.6.1.45 | Arth_0767 or Arth_1115 or Arth_3705 | -
L-Allothreonine acetaldehyde-lyase | glycine + acetaldehyde <-> L-allothreonine zwitterion | intracellular | 4.1.2.48, 4.1.2.49, 4.1.2.5 | Arth_1658 | -
sarcosine:oxygen oxidoreductase (demethylating) | H2O + sarcosine + dioxygen <-> hydrogen peroxide + glycine + formaldehyde | intracellular | 1.5.3.1 | Arth_0077 or Arth_3701 or Arth_3702 or Arth_3703 or Arth_3704 or MetaCyc_GHIF_3776_MONOMER or MetaCyc_GHIF_3777_MONOMER or MetaCyc_GHIF_3778_MONOMER or MetaCyc_GHIF_3779_MONOMER or MetaCyc_GHIF_81_MONOMER | -
sarcosine:electron-transfer flavoprotein oxidoreductase (demethylating) | H2O + Electron-transferring flavoprotein + sarcosine <-> a reduced electron-transfer flavoprotein + glycine + formaldehyde | intracellular | 1.5.8.3 | Arth_0077 or Arth_3701 or Arth_3702 or Arth_3703 or Arth_3704 | -
L-threonine acetaldehyde-lyase (glycine-forming) | glycine + acetaldehyde <-> L-threonine zwitterion | intracellular | 4.1.2.48, 4.1.2.5 | Arth_1658 or MetaCyc_GHIF_1694_MONOMER | -
L-threonine ammonia-lyase (2-oxobutanoate-forming) | NH4(+) + 2-oxobutanoate <-> L-threonine zwitterion | intracellular | 4.3.1.19 | Arth_1165 or Arth_3496 or MetaCyc_GHIF_1192_MONOMER or MetaCyc_GHIF_3570_MONOMER | -
O-phospho-L-homoserine phosphate-lyase (adding water;L-threonine-forming) | O-phosphonato-L-homoserine(2-) + H2O <-> L-threonine zwitterion + phosphate | intracellular | 4.2.3.1, 4.2.99.2 | Arth_2622 or MetaCyc_GHIF_2683_MONOMER | -
L-threonine:NAD+ oxidoreductase | 2 H(+) + NADH(2-) + L-2-amino-3-oxobutanoate <-> L-threonine zwitterion + NAD(+) | intracellular | 1.1.1.103 | Arth_1310 or MetaCyc_GHIF_1048_MONOMER or MetaCyc_GHIF_1338_MONOMER | -
p-cumic alcohol:NAD+ oxidoreductase | H2O + betaine aldehyde + NAD(+) <-> 2 H(+) + NADH(2-) + betaine | intracellular | 1.2.1.3, 1.2.1.8 | Arth_3725 or Arth_3744 or MetaCyc_GHIF_1937_MONOMER or MetaCyc_GHIF_3596_MONOMER or MetaCyc_GHIF_3800_MONOMER | -
p-Cumic alcohol:NADP+ oxidoreductase | H2O + betaine aldehyde + NADP(+) <-> 2 H(+) + betaine + NADPH | intracellular | 1.2.1.8 | Arth_3725 or Arth_3744 | -
3-Phospho-D-glycerate:NAD+ 2-oxidoreductase | H(+) + NADH(2-) + 3-phospho-hydroxypyruvate <-> 3-phospho-D-glycerate + NAD(+) | intracellular | 1.1.1.95 | Arth_2536 or MetaCyc_GHIF_2593_MONOMER | -
2-Phospho-D-glycerate 2,3-phosphomutase | 3-phospho-D-glycerate <-> 2-phospho-D-glycerate | intracellular | 5.4.2.1, 5.4.2.4 | Arth_0069 or Arth_0721 or Arth_4034 or Arth_4156 or MetaCyc_GHIF_124_MONOMER or MetaCyc_GHIF_1342_MONOMER or MetaCyc_GHIF_1998_MONOMER or MetaCyc_GHIF_3364_MONOMER or MetaCyc_GHIF_4116_MONOMER or MetaCyc_GHIF_4238_MONOMER or MetaCyc_GHIF_739_MONOMER | -
ATP:(R)-glycerate 2-phosphotransferase | H(+) + 2-phospho-D-glycerate + ADP <-> D-glycerate + ATP | intracellular | 2.7.1.165, 2.7.1.31 | MetaCyc_GHIF_127_MONOMER | -
ATP:(R)-glycerate 3-phosphotransferase | H(+) + 3-phospho-D-glycerate + ADP <-> D-glycerate + ATP | intracellular | 2.7.1.31 | Arth_0123 or Arth_3692 or MetaCyc_GHIF_127_MONOMER or MetaCyc_GHIF_3767_MONOMER | -
L-Homoserine:NAD+ oxidoreductase | H(+) + NADH(2-) + L-aspartate 4-semialdehyde <-> L-homoserine zwitterion + NAD(+) | intracellular | 1.1.1.3 | Arth_2623 or Arth_3560 | -
ATP:L-homoserine O-phosphotransferase | H(+) + O-phosphonato-L-homoserine(2-) + ADP <-> ATP + L-homoserine zwitterion | intracellular | 2.7.1.39 | Arth_2621 or MetaCyc_GHIF_2682_MONOMER | -
L-homoserine:NADP+ oxidoreductase | H(+) + L-aspartate 4-semialdehyde + NADPH <-> L-homoserine zwitterion + NADP(+) | intracellular | 1.1.1.3 | Arth_2623 or Arth_3560 or MetaCyc_GHIF_2684_MONOMER or MetaCyc_GHIF_3635_MONOMER | -
L-Aspartate-4-semialdehyde:NADP+ oxidoreductase (phosphorylating) | H(+) + 4-phosphonato-L-aspartic acid(2-) + NADPH <-> L-aspartate 4-semialdehyde + NADP(+) + phosphate | intracellular | 1.2.1.11 | Arth_3021 or MetaCyc_GHIF_3089_MONOMER | -
R08558 | H(+) + betaine aldehyde + NADPH <-> NADP(+) + choline | intracellular | 1.1.1.-, 1.1.1.1 | Arth_3726 | -
choline:acceptor 1-oxidoreductase | choline + an oxidized electron acceptor <-> AH2 + betaine aldehyde | intracellular | 1.1.99.1 | Arth_3726 or MetaCyc_GHIF_3801_MONOMER | -
R08557 | H(+) + NADH(2-) + betaine aldehyde <-> NAD(+) + choline | intracellular | 1.1.1.-, 1.1.1.1, 1.1.99.1 | Arth_3726 | -
dihydrolipoylprotein:NAD+ oxidoreductase | H(+) + NADH(2-) + lipoylprotein <-> dihydrolipoylprotein + NAD(+) | intracellular | 1.8.1.4 | Arth_0665 or Arth_1263 or Arth_1612 or Arth_4200 or Arth_4300 or Arth_4469 | -
S-aminomethyldihydrolipoylprotein:(6S)-tetrahydrofolate aminomethyltransferase (ammonia-forming) | NH4(+) + dihydrolipoylprotein + (6R)-5,10-methylenetetrahydrofolate <-> (6S)-5,6,7,8-tetrahydrofolate + S(8)-aminomethyldihydrolipoylprotein | intracellular | 2.1.2.10 | Arth_0765 or Arth_0767 or Arth_1115 or Arth_3705 | -
glycine:lipoylprotein oxidoreductase (decarboxylating and acceptor-aminomethylating) | CO(2) + S(8)-aminomethyldihydrolipoylprotein <-> glycine + lipoylprotein | intracellular | 1.4.4.2 | Arth_0764 | -
Acetyl-CoA:glycine C-acetyltransferase | H(+) + CoA + L-2-amino-3-oxobutanoate <-> acetyl-CoA(4-) + glycine | intracellular | 2.3.1.29, 2.3.1.37 | Arth_1311 or MetaCyc_GHIF_1339_MONOMER | -
glycine:oxygen oxidoreductase (deaminating) | H2O + glycine + dioxygen <-> NH4(+) + hydrogen peroxide + glyoxylate | intracellular | 1.4.3.19, 1.4.3.3 | MetaCyc_GHIF_2847_MONOMER | -
aminoacetone:oxygen oxidoreductase(deaminating) | NH4(+) + hydrogen peroxide + methylglyoxal <-> ammonioacetone + H2O + dioxygen | intracellular | 1.4.3.21, 1.4.3.4 | Arth_3502 or MetaCyc_GHIF_3576_MONOMER | -
L-cystathionine cysteine-lyase (deaminating; 2-oxobutanoate-forming) | H2O + L-cystathionine dizwitterion <-> NH4(+) + 2-oxobutanoate + L-cysteine zwitterion | intracellular | 4.4.1.1 | MetaCyc_GHIF_3131_MONOMER | -
ATP:L-aspartate 4-phosphotransferase | ATP + L-aspartate(1-) <-> 4-phosphonato-L-aspartic acid(2-) + ADP | intracellular | 2.7.2.4 | Arth_0552 or MetaCyc_GHIF_563_MONOMER | -
3-Phosphoserine:2-oxoglutarate aminotransferase | 2-oxoglutarate + O-phospho-L-serine <-> 3-phospho-hydroxypyruvate + L-glutamate | intracellular | 2.6.1.52 | Arth_0793 or MetaCyc_GHIF_815_MONOMER | -
Creatine amidinohydrolase | H2O + creatine zwitterion <-> urea + sarcosine | intracellular | 3.5.3.3 | Arth_3728 or MetaCyc_GHIF_3803_MONOMER | -
L-2,4-diaminobutanoate carboxy-lyase | H(+) + L-2,4-diazaniumylbutyrate <-> CO(2) + propane-1,3-diamine | intracellular | 4.1.1.86 | Arth_0285 | -

Genes: Arth_0069, Arth_0721, Arth_4034, Arth_4156, MetaCyc_GHIF_124_MONOMER, MetaCyc_GHIF_1342_MONOMER, MetaCyc_GHIF_1998_MONOMER, MetaCyc_GHIF_3364_MONOMER, MetaCyc_GHIF_4116_MONOMER, MetaCyc_GHIF_4238_MONOMER, MetaCyc_GHIF_739_MONOMER, Arth_3726, MetaCyc_GHIF_3801_MONOMER, Arth_3725, Arth_3744, MetaCyc_GHIF_1937_MONOMER, MetaCyc_GHIF_3596_MONOMER, MetaCyc_GHIF_3800_MONOMER, Arth_0123, Arth_3692, MetaCyc_GHIF_127_MONOMER, MetaCyc_GHIF_3767_MONOMER, Arth_2536, MetaCyc_GHIF_2593_MONOMER, Arth_3062, MetaCyc_GHIF_3132_MONOMER, Arth_1658, Arth_0552, MetaCyc_GHIF_563_MONOMER, Arth_0793, MetaCyc_GHIF_815_MONOMER, Arth_0077, Arth_3701, Arth_3702, Arth_3703, Arth_3704, MetaCyc_GHIF_3776_MONOMER, MetaCyc_GHIF_3777_MONOMER, MetaCyc_GHIF_3778_MONOMER, MetaCyc_GHIF_3779_MONOMER, MetaCyc_GHIF_81_MONOMER, Arth_2123, MetaCyc_GHIF_2167_MONOMER, Arth_0767, Arth_1115, Arth_3705, Arth_0765, MetaCyc_GHIF_789_MONOMER, MetaCyc_GHIF_1141_MONOMER, MetaCyc_GHIF_3780_MONOMER, Arth_1165, Arth_3496, MetaCyc_GHIF_1192_MONOMER, MetaCyc_GHIF_3570_MONOMER, MetaCyc_GHIF_1694_MONOMER, Arth_2622, MetaCyc_GHIF_2683_MONOMER, Arth_1310, MetaCyc_GHIF_1048_MONOMER, MetaCyc_GHIF_1338_MONOMER, Arth_1311, MetaCyc_GHIF_1339_MONOMER, Arth_3021, MetaCyc_GHIF_3089_MONOMER, Arth_0061, Arth_0768, Arth_3700, MetaCyc_GHIF_64_MONOMER, MetaCyc_GHIF_790_MONOMER, MetaCyc_GHIF_3775_MONOMER, Arth_2621, MetaCyc_GHIF_2682_MONOMER, Arth_0764, Arth_2623, Arth_3560, MetaCyc_GHIF_2684_MONOMER, MetaCyc_GHIF_3635_MONOMER, Arth_3502, MetaCyc_GHIF_3576_MONOMER, Arth_0665, Arth_1263, Arth_1612, Arth_4200, Arth_4300, Arth_4469, Arth_3728, MetaCyc_GHIF_3803_MONOMER, Arth_1688, Arth_1689, MetaCyc_GHIF_1730_MONOMER, MetaCyc_GHIF_1731_MONOMER, Arth_0285, Arth_0521, Arth_2366, Arth_3627, MetaCyc_GHIF_2847_MONOMER, MetaCyc_GHIF_3131_MONOMER

Subsystem: Glycine, serine and threonine metabolism